AGORA2 Enterococcus faecalis B4008: genome-scale metabolic model of Enterococcus faecalis B4008 (version 2.01)
AGORA2 reconstructs the metabolism of human-associated microbes: drafts from KBase/ModelSEED refined with the DEMETER pipeline (Heinken et al. 2023, PMID 36658342).

The model has 1233 reactions, 1065 metabolites and 788 genes. Metabolites by compartment: cytosol 900, extracellular space 165.

Subsystems (reactions, genes):
- Exchange/demand reaction: 180, 127
- Transport, extracellular: 174, 181
- Glycerophospholipid metabolism: 155, 21
- Fatty acid synthesis: 109, 6
- Nucleotide interconversion: 71, 37
- Cell wall biosynthesis: 64, 29
- Glycolysis/gluconeogenesis: 30, 36
- Ubiquinone and other terpenoid-quinone biosynthesis: 24, 11
- Folate metabolism: 22, 17
- Pyrimidine synthesis: 22, 15
- Pentose phosphate pathway: 20, 16
- Peptide metabolism: 18, 2
- Pyruvate metabolism: 17, 23
- Pyrimidine catabolism: 16, 12
- Valine, leucine, and isoleucine metabolism: 14, 7
- Arginine and proline metabolism: 14, 19
- Purine catabolism: 12, 12
- Aminosugar metabolism: 12, 16
- Terpenoid backbone biosynthesis: 12, 6
- Vitamin B12 metabolism: 11, 1
- CoA synthesis: 11, 12
- Purine synthesis: 11, 12
- Methionine and cysteine metabolism: 11, 16
- Reactions with no subsystem: 11, 10
- Phenylalanine metabolism: 11, 14
- Fructose and mannose metabolism: 11, 9
- NAD metabolism: 11, 9
- Glycine, serine, alanine, and threonine metabolism: 10, 8
- Starch and sucrose metabolism: 10, 12
- Thiamine metabolism: 9, 10
- Galactose metabolism: 8, 13
- Lysine metabolism: 7, 6
- Pentose and glucuronate interconversions: 7, 9
- Heme synthesis: 7, 2
- Alanine and aspartate metabolism: 6, 7
- Glutamate metabolism: 6, 6
- Drug metabolism: 6, 7
- Vitamin B2 metabolism: 6, 7
- Tyrosine metabolism: 5, 6
- Squalene and cholesterol synthesis: 5, 5
- Propanoate metabolism: 4, 4
- Nucleotide salvage pathway: 4, 4
- Glutathione metabolism: 4, 4
- Citric acid cycle: 4, 6
- Cholesterol metabolism: 4, 5
- Urea cycle: 4, 1
- Fatty acid oxidation: 3, 5
- Butanoate metabolism: 3, 2
- Plant polysaccharide degradation: 3, 0
- Inositol phosphate metabolism: 3, 1
- Glyoxylate and dicarboxylate metabolism: 3, 2
- ROS detoxification: 3, 3
- Benzoate degradation: 2, 2
- Vitamin B6 metabolism: 2, 1
- Nucleotide sugar metabolism: 2, 3
- tRNA Charging: 2, 1
- Selenoamino acid metabolism: 2, 2
- Unassigned: 2, 5
- Aminobenzoate degradation: 1, 1
- Ascorbate and aldarate metabolism: 1, 1
- Beta-alanine metabolism: 1, 1
- Biotin metabolism: 1, 3
- Heparan sulfate degradation: 1, 3
- Tetrahydrobiopterin metabolism: 1, 1
- Miscellaneous: 1, 0
- Biosynthesis of siderophore group nonribosomal peptides: 1, 1
- Oxidative phosphorylation: 1, 1
- Lipoate metabolism: 1, 2
- Lipopolysaccharide biosynthesis: 1, 1
- Others: 1, 1
- Sulfur metabolism: 1, 2